One subsystem of AGORA2 Salmonella enterica subsp enterica serovar Agona str 23 F 01, a genome-scale metabolic model of Salmonella enterica subsp enterica serovar Agona str 23 F 01, version 2.01: 3 reactions and 2 genes.

1. Glycodeoxycholate hydrolysis by bile salt hydrolase (EC 3.5.1.24), periplasmatic
   Glycodeoxycholic Acid + H2O → deoxycholic acid + Glycine + H+  (periplasm)

2. rxn03289
   3alpha,7alpha,12alpha,24-Tetrahydroxy-5beta-cholestanoyl-CoA + NAD+ ⇌ 3alpha,7alpha,12alpha-trihydroxy-24-oxo-5beta-cholestan-26-oyl-CoA(4-) + H+ + NADH  (cytosol)
   Genes: SA23_RS19880 or SA23_RS23605

3. Taurodeoxycholate hydrolysis by bile salt hydrolase (EC 3.5.1.24), periplasmatic
   H2O + Taurodeoxycholic acid → deoxycholic acid + Taurine  (periplasm)

Subsystem: Bile acid metabolism